One subsystem of Generated by homology with MetaCyc database (JunGeng/Microbiota-D3), a genome-scale metabolic model of Bifidobacterium longum NCC2705: 5 reactions and 4 genes.

reaction | equation | compartment | EC | gene rule | PMID
inosine monophosphate cyclohydrolase;IMP cyclohydrolase | IMP + H2O <=> 5-formamido-1-(5-phospho-D-ribosyl)-imidazole-4-carboxamide | system | 3.5.4.10 | NP_695916.1 | -
phosphoribosylaminoimidazolecarboxamide formyltransferase;AICAR transformylase;aminoimidazole carboxamide ribonucleotide formyltransferase | 5-amino-1-(5-phospho-D-ribosyl)imidazole-4-carboxamide + FORMYL-THF-GLU-N <=> 5-formamido-1-(5-phospho-D-ribosyl)-imidazole-4-carboxamide + H4PteGlun | system | 2.1.2.3 | NP_695916.1 | -
N5-carboxyaminoimidazole ribonucleotide mutase | N5-carboxyaminoimidazole ribonucleotide => 5-amino-1-(5-phospho-D-ribosyl)imidazole-4-carboxylate | system | 5.4.99.18 | NP_696301.1 | 8117684
phosphoribosylaminoimidazole-succinocarboxamide synthase;phosphoribosylamidoimidazole-succinocarboxamide synthetase | ATP + L-aspartate + 5-amino-1-(5-phospho-D-ribosyl)imidazole-4-carboxylate => ADP + 5'-phosphoribosyl-4-(N-succinocarboxamide)-5-aminoimidazole + H+ + phosphate | system | 6.3.2.6 | NP_696278.1 | -
adenylosuccinate lyase;SAICAR lyase;5'-phosphoribosyl-4-(N-succinocarboxamide)-5-aminoimidazole lyase | 5'-phosphoribosyl-4-(N-succinocarboxamide)-5-aminoimidazole <=> 5-amino-1-(5-phospho-D-ribosyl)imidazole-4-carboxamide + fumarate | system | 4.3.2.2 | NP_696947.1 | -

Subsystem: inosine-5'-phosphate biosynthesis I